# Fructose and mannose metabolism - Campylobacter fetus subsp. fetus 04/554
KEGG pathway cft00051
Organism: Campylobacter fetus subsp. fetus 04/554 (Prokaryotes > Bacteria > Campylobacterota > Campylobacter)
Genes are placed on KEGG's reference pathway by orthology. The organism may not use every step.
Class: Metabolism > Carbohydrate metabolism

[GDP-Man biosynthesis, Man => GDP-Man (module M01015, partly present)]
Step 1: D-Mannose => D-Mannose 6-phosphate. Reaction R01326. No gene is listed for this step.
Step 2: D-Mannose 6-phosphate <=> D-Mannose 1-phosphate (R01818, EC 5.4.2.8). Catalysed by phosphomannomutase / phosphoglucomutase: CFF04554_0103.
Step 3: D-Mannose 1-phosphate => GDP-mannose. GTP + D-Mannose 1-phosphate <=> Diphosphate + GDP-mannose (R00885, EC 2.7.7.13). Catalysed by mannose-1-phosphate guanylyltransferase: CFF04554_0104.

[Further reactions]
* GDP-mannose => GDP-4-dehydro-6-deoxy-D-mannose. GDP-mannose <=> GDP-4-dehydro-6-deoxy-D-mannose + H2O (R00888, EC 4.2.1.47). Catalysed by GDPmannose 4,6-dehydratase: CFF04554_0484.
* D-Fructose 1,6-bisphosphate => D-Fructose 6-phosphate. D-Fructose 1,6-bisphosphate + H2O <=> D-Fructose 6-phosphate + Orthophosphate (R00762, EC 3.1.3.11). Catalysed by fructose-1,6-bisphosphatase I: fbp (CFF04554_0800).
* D-Fructose 1,6-bisphosphate <=> D-Glyceraldehyde 3-phosphate. D-Fructose 1,6-bisphosphate <=> Glycerone phosphate + D-Glyceraldehyde 3-phosphate (R01068, EC 4.1.2.13). Catalysed by fructose-bisphosphate aldolase, class II: fbaA (CFF04554_0507).
* D-Glyceraldehyde 3-phosphate <=> Glycerone phosphate (R01015, EC 5.3.1.1). Catalysed by triosephosphate isomerase (TIM): tpiA (CFF04554_1440).
* D-Fructose 1-phosphate <=> Glycerone phosphate + D-Glyceraldehyde (R02568, EC 4.1.2.13). Catalysed by fructose-bisphosphate aldolase, class II: fbaA.
* L-Fuculose 1-phosphate => (S)-Lactaldehyde + Glycerone phosphate. L-Fuculose 1-phosphate <=> Glycerone phosphate + (S)-Lactaldehyde (R02262, EC 4.1.2.17). Catalysed by L-fuculose-phosphate aldolase: CFF04554_0563.
* D-Allose 6-phosphate <=> D-Allulose 6-phosphate (R09030, EC 5.3.1.6). Catalysed by ribose 5-phosphate isomerase B: rpiB (CFF04554_1198).
* beta-L-Fucopyranose => L-Fucono-1,5-lactone. beta-L-Fucopyranose + NADP+ <=> L-Fucono-1,5-lactone + NADPH + H+ (R13105, EC 1.1.1.435). Catalysed by L-fucose dehydrogenase: CFF04554_1052.
